Fructose and mannose metabolism - Paenibacillus sp. E222
KEGG pathway pezz00051
Organism: Paenibacillus sp. E222 (Prokaryotes > Bacteria > Bacilli > Paenibacillus)
Genes are placed on KEGG's reference pathway by orthology. The organism may not use every step.
Class: Metabolism > Carbohydrate metabolism

GDP-Man biosynthesis, Fru-6P => GDP-Man (module M01000, partly present):
(1) D-Fructose 6-phosphate <=> D-Mannose 6-phosphate. D-Mannose 6-phosphate <=> D-Fructose 6-phosphate (R00772, EC 5.3.1.8). Catalysed by mannose-6-phosphate isomerase: HW560_29485; mannose-1-phosphate guanylyltransferase / mannose-6-phosphate isomerase: HW560_21250.
(2) D-Mannose 6-phosphate <=> D-Mannose 1-phosphate. Reaction R01818. No gene is listed for this step.
(3) D-Mannose 1-phosphate => GDP-mannose. GTP + D-Mannose 1-phosphate <=> Diphosphate + GDP-mannose (R00885, EC 2.7.7.13). Catalysed by mannose-1-phosphate guanylyltransferase: HW560_31895; mannose-1-phosphate guanylyltransferase / mannose-6-phosphate isomerase: HW560_21250.

Further reactions:
- D-Fructose => D-Fructose 6-phosphate. ATP + D-Fructose <=> ADP + D-Fructose 6-phosphate (R00760, EC 2.7.1.4). Catalysed by fructokinase: HW560_07645, HW560_29170.
- D-Fructose 6-phosphate => D-Fructose 1,6-bisphosphate. ATP + D-Fructose 6-phosphate <=> ADP + D-Fructose 1,6-bisphosphate (R00756, EC 2.7.1.11). Catalysed by 6-phosphofructokinase 1: pfkA (HW560_28030).
- D-Fructose 1,6-bisphosphate => D-Fructose 6-phosphate. D-Fructose 1,6-bisphosphate + H2O <=> D-Fructose 6-phosphate + Orthophosphate (R00762, EC 3.1.3.11). Catalysed by fructose-1,6-bisphosphatase II: glpX (HW560_22705); fructose-1,6-bisphosphatase III: HW560_20885.
- D-Fructose 1,6-bisphosphate <=> D-Glyceraldehyde 3-phosphate. D-Fructose 1,6-bisphosphate <=> Glycerone phosphate + D-Glyceraldehyde 3-phosphate (R01068, EC 4.1.2.13). Catalysed by fructose-bisphosphate aldolase, class II: fba (HW560_04775), HW560_07080.
- D-Glyceraldehyde 3-phosphate <=> Glycerone phosphate (R01015, EC 5.3.1.1). Catalysed by triosephosphate isomerase (TIM): HW560_04475.
- D-Fructose 1-phosphate <=> Glycerone phosphate + D-Glyceraldehyde (R02568, EC 4.1.2.13). Catalysed by fructose-bisphosphate aldolase, class II: fba, HW560_07080.
- D-Fructose 1-phosphate => D-Fructose 1,6-bisphosphate. ATP + D-Fructose 1-phosphate <=> ADP + D-Fructose 1,6-bisphosphate (R13203, EC 2.7.1.56). Catalysed by 1-phosphofructokinase: HW560_23305, pfkB (HW560_28390).
- D-Fructose => D-Fructose 1-phosphate. Protein N(pi)-phospho-L-histidine + D-Fructose <=> Protein histidine + D-Fructose 1-phosphate (R03232, EC 2.7.1.202). Catalysed by fructose PTS system EIIA component: HW560_07065; fructose PTS system EIIB component: HW560_07070; fructose PTS system EIIBC or EIIC component: HW560_07075, HW560_28385.
- 1,4-beta-D-Mannan => D-Mannose. 1,4-beta-D-Mannan + (n-1) H2O <=> n D-Mannose (R01332, EC 3.2.1.78). Catalysed by mannan endo-1,4-beta-mannosidase: HW560_19610, HW560_24770, HW560_29765.
- Fructan => D-Fructose. Fructan(n+1) + H2O <=> D-Fructose + Fructan(n) (R00879, EC 3.2.1.80). Catalysed by fructan beta-fructosidase: HW560_07640, HW560_07650, HW560_21520.
- L-Rhamnose <=> L-Rhamnulose (R02437, EC 5.3.1.14). Catalysed by L-rhamnose isomerase: rhaA (HW560_24760).
- L-Rhamnulose => L-Rhamnulose 1-phosphate. ATP + L-Rhamnulose <=> ADP + L-Rhamnulose 1-phosphate (R03014, EC 2.7.1.5). Catalysed by rhamnulokinase: HW560_22645, HW560_25730.
- L-Rhamnulose 1-phosphate => (S)-Lactaldehyde + Glycerone phosphate. L-Rhamnulose 1-phosphate <=> Glycerone phosphate + (S)-Lactaldehyde (R02263, EC 4.1.2.19). Catalysed by rhamnulose-1-phosphate aldolase: rhaD (HW560_31675).
- D-Sorbitol <=> D-Fructose. D-Sorbitol + NAD+ <=> D-Fructose + NADH + H+ (R00875, EC 1.1.1.14). Catalysed by L-iditol 2-dehydrogenase: HW560_22455.
- alpha-D-Glucose <=> D-Fructose (R00878, EC 5.3.1.5). Catalysed by xylose isomerase: xylA (HW560_10265).
- L-Fucose <=> L-Fuculose (R03163, EC 5.3.1.25, 5.3.1.3). Catalysed by L-fucose/D-arabinose isomerase: HW560_22650.
- L-Fuculose 1-phosphate => (S)-Lactaldehyde + Glycerone phosphate. L-Fuculose 1-phosphate <=> Glycerone phosphate + (S)-Lactaldehyde (R02262, EC 4.1.2.17). Catalysed by L-fuculose-phosphate aldolase: HW560_22640.
- L-Fucono-1,5-lactone => L-Fuconate. L-Fucono-1,5-lactone + H2O <=> L-Fuconate (R10689, EC 3.1.1.120). Catalysed by L-fucono-1,5-lactonase: HW560_24715.
- alpha-L-Fucopyranose <=> beta-L-Fucopyranose (R10764, EC 5.1.3.29). Catalysed by L-fucose mutarotase: HW560_27450.
- D-Mannitol 1-phosphate <=> D-Fructose 6-phosphate. D-Mannitol 1-phosphate + NAD+ <=> D-Fructose 6-phosphate + NADH + H+ (R00758, EC 1.1.1.17). Catalysed by mannitol-1-phosphate 5-dehydrogenase: HW560_12780.
- Mannitol => D-Mannitol 1-phosphate. Protein N(pi)-phospho-L-histidine + Mannitol <=> Protein histidine + D-Mannitol 1-phosphate (R02704, EC 2.7.1.197). Catalysed by mannitol PTS system EIIA component: HW560_12775; mannitol PTS system EIICBA or EIICB component: HW560_12765.

Compounds on the reference map, across all species:
D-Fructose 6-phosphate; D-Fructose; GDP-mannose; Glycerone phosphate; D-Glyceraldehyde 3-phosphate; D-Mannose; (S)-Lactate; L-Sorbose; alpha-D-Glucose; D-Mannose 6-phosphate; GDP-L-fucose; D-Fructose 1,6-bisphosphate; Mannitol; (S)-Lactaldehyde; Mannan; L-Rhamnose; D-Glyceraldehyde; D-Mannose 1-phosphate; D-Mannitol 1-phosphate; beta-D-Fructose 2,6-bisphosphate; D-Sorbitol; L-Rhamnulose; GDP-D-mannuronate; L-Fucose; D-Fructose 1-phosphate; Sorbitol 6-phosphate; L-Fuculose 1-phosphate; L-Rhamnulose 1-phosphate; GDP-4-dehydro-6-deoxy-D-mannose; Fructan; D-Allose; L-Fuconate; L-Fuculose; (Alginate)n; L-Rhamnonate; L-Rhamnofuranose; 1,4-beta-D-Mannan; Sorbose 1-phosphate; D-Allose 6-phosphate; GDP-6-deoxy-D-talose; L-Fucose 1-phosphate; L-Rhamnono-1,4-lactone; GDP-6-deoxy-D-mannose; beta-D-Fructose 2-phosphate; 2-Dehydro-3-deoxy-L-fuconate; 2-Dehydro-3-deoxy-L-rhamnonate; (beta-D-Mannuronate)n; Oligouronide with 4-deoxy-alpha-L-erythro-hex-4-enopyranuronosyl group; ADP-mannose; 2-(alpha-D-Mannosyl)-3-phosphoglycerate; 2-O-(alpha-D-Mannosyl)-D-glycerate; L-Fucono-1,5-lactone; D-Allulose 6-phosphate; 2,4-Diketo-3-deoxy-L-fuconate; beta-L-Fucopyranose

Related pathways:
- Glycolysis / Gluconeogenesis; Galactose metabolism; Ascorbate and aldarate metabolism; Amino sugar and nucleotide sugar metabolism; Pyruvate metabolism
